AGORA2 Escherichia coli KTE150: genome-scale metabolic model of Escherichia coli KTE150 (version 2.01)
AGORA2 reconstructs the metabolism of human-associated microbes: drafts from KBase/ModelSEED refined with the DEMETER pipeline (Heinken et al. 2023, PMID 36658342).

The model has 3558 reactions, 3098 metabolites and 1449 genes. Metabolites by compartment: cytosol 2000, extracellular space 549, periplasm 549.

Subsystems (reactions, genes):
- Transport, periplasmatic: 1132, 0
- Exchange/demand reaction: 569, 112
- Glycerophospholipid metabolism: 204, 75
- Drug metabolism: 182, 4
- Fatty acid synthesis: 133, 18
- Nucleotide interconversion: 85, 73
- Arginine and proline metabolism: 44, 72
- Reactions with no subsystem: 41, 19
- Cell wall biosynthesis: 39, 39
- Glycolysis/gluconeogenesis: 38, 68
- Xenobiotics metabolism: 36, 43
- Valine, leucine, and isoleucine metabolism: 32, 38
- Pyruvate metabolism: 32, 78
- Pentose phosphate pathway: 32, 53
- Pentose and glucuronate interconversions: 31, 57
- Methionine and cysteine metabolism: 30, 39
- Lipopolysaccharide biosynthesis: 30, 33
- Folate metabolism: 29, 34
- Fructose and mannose metabolism: 29, 58
- Ubiquinone and other terpenoid-quinone biosynthesis: 28, 17
- Starch and sucrose metabolism: 27, 30
- Citric acid cycle: 26, 46
- Glycine, serine, alanine, and threonine metabolism: 24, 47
- Flavonoid, isoflavonoid, and polyphenol metabolism: 23, 21
- Pyrimidine synthesis: 23, 21
- Glyoxylate and dicarboxylate metabolism: 21, 47
- Lysine metabolism: 21, 26
- Fatty acid oxidation: 21, 24
- Vitamin B12 metabolism: 21, 15
- Aminosugar metabolism: 20, 36
- NAD metabolism: 20, 30
- Terpenoid backbone biosynthesis: 20, 16
- Phenylalanine metabolism: 20, 26
- Biotin metabolism: 19, 13
- Propanoate metabolism: 18, 37
- Tryptophan metabolism: 18, 29
- Peptide metabolism: 18, 9
- Purine catabolism: 17, 26
- Pyrimidine catabolism: 16, 20
- Miscellaneous: 16, 28
- Vitamin B2 metabolism: 16, 21
- Histidine metabolism: 16, 18
- Sulfur metabolism: 15, 21
- Thiamine metabolism: 15, 24
- Galactose metabolism: 15, 25
- Vitamin B6 metabolism: 14, 23
- CoA synthesis: 13, 11
- Purine synthesis: 13, 14
- Sphingolipid metabolism: 13, 8
- Glutathione metabolism: 12, 22
- Glutamate metabolism: 12, 19
- Alanine and aspartate metabolism: 12, 17
- Butanoate metabolism: 9, 11
- Heme synthesis: 9, 12
- Inositol phosphate metabolism: 9, 9
- Ascorbate and aldarate metabolism: 8, 13
- Tyrosine metabolism: 8, 19
- Beta-alanine metabolism: 8, 18
- Urea cycle: 8, 18
- N-glycan degradation: 8, 8
- Bile acid metabolism: 6, 2
- Nucleotide sugar metabolism: 6, 18
- Others: 6, 8
- Methane metabolism: 5, 8
- Plant polysaccharide degradation: 5, 4
- Cholesterol metabolism: 5, 4
- O-glycan degradation: 5, 2
- Unassigned: 5, 10
- Aminobenzoate degradation: 4, 7
- Nucleotide salvage pathway: 4, 6
- Phenylpropanoid biosynthesis: 4, 2
- Squalene and cholesterol synthesis: 4, 8
- Primary amine metabolism: 4, 5
- Geraniol degradation: 4, 9
- Nitrogen metabolism: 4, 4
- Vitamin A metabolism: 4, 13
- Fluorobenzoate degradation: 3, 1
- Benzoate degradation: 3, 2
- Steroid metabolism: 3, 5
- Tetrahydrobiopterin metabolism: 3, 2
- Fatty acid biosynthesis: 3, 2
- Taurine and hypotaurine metabolism: 3, 7
- Selenoamino acid metabolism: 3, 6
- ROS detoxification: 3, 8
- Zeatin biosynthesis: 2, 2
- Toluene degradation: 2, 3
- Atrazine degradation: 2, 2
- Oxidative phosphorylation: 2, 3
- Biosynthesis of siderophore group nonribosomal peptides: 2, 4
- Nicotine degradation: 2, 2
- Diterpenoid biosynthesis: 2, 1
- tRNA Charging: 2, 3
- Bile acid synthesis: 2, 11
- Histone phosphorylation: 2, 5
- Limonene and pinene degradation: 2, 3
- Naphthalene degradation: 2, 5
- CoA catabolism: 2, 3
- Isoquinoline alkaloid biosynthesis: 2, 3
- Carbon fixation pathways in prokaryotes: 1, 6
- Glycine, serine and threonine metabolism: 1, 1
- Ether lipid metabolism: 1, 1
- Transport, extracellular: 1, 0
- C5-branched dibasic acid metabolism: 1, 2
- Heparan sulfate degradation: 1, 1
- Inorganic ion metabolism: 1, 1
- Glycosphingolipid metabolism: 1, 2
- Arachidonic acid metabolism: 1, 2
- D-Arginine and D-ornithine metabolism: 1, 2
- Cyanoamino acid metabolism: 1, 4
- Lipoate metabolism: 1, 2
- Carbon fixation in photosynthetic organisms: 1, 1